gapfilled_cpd15533_c0 (C-CoMP-STC/GEM-mit1002): Pantothenate and CoA biosynthesis
Organism: an organism or community that the file does not name
15 reactions and 12 genes.
The model file names no subsystems; reactions are grouped by the subsystem or pathway that their identifiers have in BiGG, VMH, KEGG or MetaCyc, so a group may be only a fragment of its pathway.

- ATP + PAN => ADP + H+ + 4-phosphopantothenate in the cytosol. ATP:pantothenate 4'-phosphotransferase (EC 2.7.1.33), encoded by 3422.
- CTP + L-Cysteine + 4-phosphopantothenate => PPi + CMP + 2 H+ + (R)-4'-Phosphopantothenoyl-L-cysteine in the cytosol. (R)-4'-Phosphopantothenate:L-cysteine ligase (EC 6.3.2.5), encoded by 44.
- H+ + (R)-4'-Phosphopantothenoyl-L-cysteine => CO2 + Phosphopantetheine in the cytosol. N-[(R)-4'-Phosphopantothenoyl]-L-cysteine carboxy-lyase (EC 4.1.1.36), encoded by 44.
- ATP + Phosphopantetheine => PPi + Dephospho-CoA in the cytosol. ATP:pantetheine-4'-phosphate adenylyltransferase (EC 2.7.7.3), encoded by 54.
- ATP + Dephospho-CoA => ADP + CoA + H+ in the cytosol. ATP:dephospho-CoA 3'-phosphotransferase (EC 2.7.1.24), encoded by 2909.
- ATP + L-Cysteine + 4-phosphopantothenate => PPi + AMP + 2 H+ + (R)-4'-Phosphopantothenoyl-L-cysteine in the cytosol. (R)-4'-Phosphopantothenate:L-cysteine ligase (EC 6.3.2.5, 6.3.2.51), encoded by 44.
- ATP + N-Pantothenoylcysteine => ADP + H+ + (R)-4'-Phosphopantothenoyl-L-cysteine in the cytosol. ATP:pantothenate 4'-phosphotransferase (EC 2.7.1.33), encoded by 3422.
- NADP + Pantoate <=> NADPH + H+ + 2-Dehydropantoate in the cytosol. (R)-Pantoate:NADP+ 2-oxidoreductase (EC 1.1.1.169), encoded by 1304 or 1183 or 1998.
- H2O + 3-Methyl-2-oxobutanoate + 5-10-Methylenetetrahydrofolate <=> Tetrahydrofolate + 2-Dehydropantoate in the cytosol. 5,10-Methylenetetrahydrofolate:3-methyl-2-oxobutanoate hydroxymethyltransferase (EC 2.1.2.11), encoded by 3573.
- ATP + Pantetheine => ADP + H+ + Phosphopantetheine in the cytosol. ATP:pantothenate 4'-phosphotransferase (EC 2.7.1.33, 2.7.1.34), encoded by 3422.
- 2 Pyruvate + H+ => CO2 + ALCTT in the cytosol. pyruvate:pyruvate acetaldehydetransferase (decarboxylating) (EC 2.2.1.6), no gene assigned.
- NADPH + H+ + ALCTT <=> NADP + 2,3-Dihydroxy-isovalerate in the cytosol. 2,3-Dihydroxy-3-methylbutanoate:NADP+ oxidoreductase (isomerizing) (EC 1.1.1.86), encoded by 3924.
- 2,3-Dihydroxy-isovalerate => H2O + 3-Methyl-2-oxobutanoate in the cytosol. 2,3-Dihydroxy-3-methylbutanoate hydro-lyase (EC 4.2.1.9), encoded by 3920.
- H2O + ACP => 2 H+ + Phosphopantetheine + apo-ACP in the cytosol. [Acyl-carrier-protein] 4'-pantetheine-phosphohydrolase (EC 3.1.4.14), encoded by 2434.
- CoA + apo-ACP <=> Adenosine 3-5-bisphosphate + ACP in the cytosol. CoA:apo-[acyl-carrier-protein] pantetheinephosphotransferase (EC 2.7.8.-, 2.7.8.7), encoded by 772.

Genes: 44, 3920, 2909, 54, 2434, 772, 3422, 1304, 1183, 1998, 3573, 3924